Threonine and Lysine Metabolism in an organism or community that the file does not name
Subsystem of SRR9221937.asm1 (Gibbons-Lab/2021_microbiome_course_data), a genome-scale metabolic model of an organism or community that the file does not name. It holds 17 reactions and 23 genes.
The model file names no subsystems; reactions are grouped by the subsystem or pathway that their identifiers have in BiGG, VMH, KEGG or MetaCyc, so a group may be only a fragment of its pathway.

reaction | equation | compartment | EC | gene rule | PMID
APPLDHr: Aminopropanol dehydrogenase reversible | Aminoacetone + H+ + NADH <-> 1-Aminopropan-2-ol + NAD+ | cytosol | 1.1.1.75, 2.3.1.37 | k141_202_7 | -
ASPK: Aspartate kinase | L-Aspartate + ATP <-> 4-Phospho-L-aspartate + ADP | cytosol | 2.7.2.4 | k141_150_12 or k141_255_25 or k141_273_149 | -
ASAD: Aspartate-semialdehyde dehydrogenase | L-Aspartate 4-semialdehyde + NADP+ + Phosphate <-> 4-Phospho-L-aspartate + H+ + NADPH | cytosol | 1.2.1.11 | k141_273_3 | -
ATHRDHr: L-allo-threonine dehydrogenase | L-Allo-threonine + NADP+ <-> L-2-Amino-3-oxobutanoate + H+ + NADPH | cytosol | 1.1.1.381 | - | -
HSDy: Homoserine dehydrogenase (NADPH) | L-Homoserine + NADP+ <-> L-Aspartate 4-semialdehyde + H+ + NADPH | cytosol | 1.1.1.3 | k141_255_24 or k141_255_25 | -
DHDPS: Dihydrodipicolinate synthase | L-Aspartate 4-semialdehyde + Pyruvate -> 2,3-Dihydrodipicolinate + 2 H2O + H+ | cytosol | - | k141_273_2 | -
DHDPRy: Dihydrodipicolinate reductase (NADPH) | 2,3-Dihydrodipicolinate + H+ + NADPH -> NADP+ + 2,3,4,5-Tetrahydrodipicolinate | cytosol | 1.3.1.26 | k141_273_1 | -
THDPS: Tetrahydrodipicolinate succinylase | H2O + Succinyl-CoA + 2,3,4,5-Tetrahydrodipicolinate -> CoA + N-Succinyl-2-L-amino-6-oxoheptanedioate | cytosol | 2.3.1.117 | - | -
SDPTA: Succinyldiaminopimelate transaminase | 2-Oxoglutarate + N-Succinyl-LL-2,6-diaminoheptanedioate <-> L-Glutamate + N-Succinyl-2-L-amino-6-oxoheptanedioate | cytosol | 2.6.1.17 | k141_129_7 or k141_164_3 or k141_208_33 or k141_237_7 or k141_30_7 or k141_62_36 or k141_77_21 | -
HSK: Homoserine kinase | ATP + L-Homoserine -> ADP + H+ + O-Phospho-L-homoserine | cytosol | 2.7.1.39 | - | -
THRS: Threonine synthase | H2O + O-Phospho-L-homoserine -> Phosphate + L-Threonine | cytosol | 4.2.3.1 | k141_167_32 or k141_273_114 | -
THRA: Threonine aldolase | L-Threonine -> Acetaldehyde + Glycine | cytosol | 4.1.2.48, 4.1.2.5 | k141_185_73 or k141_226_7 | -
SDPDS: Succinyl-diaminopimelate desuccinylase | H2O + N-Succinyl-LL-2,6-diaminoheptanedioate -> LL-2,6-Diaminoheptanedioate + Succinate | cytosol | 3.5.1.18 | k141_237_39 | -
DAPE: Diaminopimelate epimerase | LL-2,6-Diaminoheptanedioate <-> Meso-2,6-Diaminoheptanedioate | cytosol | 5.1.1.7 | k141_63_22 | -
DAPDC: Diaminopimelate decarboxylase | Meso-2,6-Diaminoheptanedioate + H+ -> CO2 + L-Lysine | cytosol | 4.1.1.20 | k141_63_24 | -
LYSDC: Lysine decarboxylase | H+ + L-Lysine -> 1,5-Diaminopentane + CO2 | cytosol | 4.1.1.18 | k141_152_11 | -
THRA2: L-allo-Threonine Aldolase | L-Allo-threonine -> Acetaldehyde + Glycine | cytosol | - | k141_185_73 | -